Phosphatidylethanolamine Biosynthesis PE(20:3(8Z,11Z,14Z)/20:4(5Z,8Z,11Z,14Z)) (SMP0082584, PW083602)

Organism: Bos taurus
Category: Metabolic
Propagated by homology from PW016408

Description
Phosphatidylethanolamines (PE) are a class of phospholipids that incorporate a phosphoric acid headgroup into a diacylglycerol backbone. They are the second most abundant phospholipid in eukaryotic cell membranes, and contrary to phosphatidylcholine, it is concentrated with phosphatidylserine in the cell membrane's inner leaflet. In the visualization, all enzymes that are dark green in colour are membrane-localized. The first pathway synthesizes phosphatidylethanolamine from ethanolamine via the Kennedy pathway. First, the cytosol-localized enzyme choline/ethanolamine kinase catalyzes the conversion of choline into phosphocholine. Second, choline-phosphate cytidylyltransferase, localized to the endoplasmic reticulum membrane, catalyzes the conversion of phosphocholine to CDP-choline. Last, choline/ethanolaminephosphotransferase catalyzes phosphatidylcholine biosynthesis from CDP-choline. It requires either magnesium or manganese ions as cofactors. Phosphatidylethanolamine is also synthesized from phosphatidylserine at the mitochondrial inner membrane by phosphatidylserine decarboxylase. Phosphatidylserine, itself, is synthesized using a base-exchange reaction with phosphatidylcholine. This reaction is catalyzed by phosphatidylserine synthase which is located in the endoplasmic reticulum membrane.

Reactions and transport
1. L-Serine + PC(20:3(8Z,11Z,14Z)/20:4(5Z,8Z,11Z,14Z)) => PS(20:3(8Z,11Z,14Z)/20:4(5Z,8Z,11Z,14Z)) + Choline; catalysed by Phosphatidylserine synthase 1 (PTDSS1); EC 2.7.8.-
2. Transport: PS(20:3(8Z,11Z,14Z)/20:4(5Z,8Z,11Z,14Z)) [Endoplasmic Reticulum Membrane] => PS(20:3(8Z,11Z,14Z)/20:4(5Z,8Z,11Z,14Z)) [Mitochondrial Inner Membrane]
3. PS(20:3(8Z,11Z,14Z)/20:4(5Z,8Z,11Z,14Z)) => PE(20:3(8Z,11Z,14Z)/20:4(5Z,8Z,11Z,14Z)) + Carbon dioxide; catalysed by Phosphatidylserine decarboxylase proenzyme, mitochondrial (PISD)
4. Transport: PE(20:3(8Z,11Z,14Z)/20:4(5Z,8Z,11Z,14Z)) [Endoplasmic Reticulum Membrane] => PE(20:3(8Z,11Z,14Z)/20:4(5Z,8Z,11Z,14Z)) [Mitochondrial Inner Membrane]
5. Ethanolamine + Adenosine triphosphate => Adenosine diphosphate + Hydrogen Ion + O-Phosphoethanolamine; catalysed by Choline kinase alpha (CHKA); EC 2.7.1.82
6. Cytidine triphosphate + O-Phosphoethanolamine => CDP-Ethanolamine + Pyrophosphate; catalysed by Ethanolamine-phosphate cytidylyltransferase (PCYT2); EC 2.7.7.14
7. CDP-Ethanolamine + DG(20:3(8Z,11Z,14Z)/20:4(5Z,8Z,11Z,14Z)/0:0) => Cytidine monophosphate + PE(20:3(8Z,11Z,14Z)/20:4(5Z,8Z,11Z,14Z)); catalysed by Ethanolaminephosphotransferase 1 (SELENOI)

Linked pathways
Phosphatidylcholine Biosynthesis via PC(20:3(8Z,11Z,14Z)/20:4(5Z,8Z,11Z,14Z))

Proteins
Phosphatidylserine decarboxylase proenzyme, mitochondrial (PISD, Q58DH2); Ethanolamine-phosphate cytidylyltransferase (PCYT2, Q5EA75); Choline kinase alpha (CHKA, F1MI39); Phosphatidylserine synthase 1 (PTDSS1, Q2KHY9); Ethanolaminephosphotransferase 1 (SELENOI, Q17QM4)

Metabolites
Adenosine diphosphate; Adenosine triphosphate; CDP-Ethanolamine; Carbon dioxide; Choline; Cytidine monophosphate; Cytidine triphosphate; DG(20:3(8Z,11Z,14Z)/20:4(5Z,8Z,11Z,14Z)/0:0); Ethanolamine; Hydrogen Ion; L-Serine; O-Phosphoethanolamine; PC(20:3(8Z,11Z,14Z)/20:4(5Z,8Z,11Z,14Z)); PE(20:3(8Z,11Z,14Z)/20:4(5Z,8Z,11Z,14Z)); PS(20:3(8Z,11Z,14Z)/20:4(5Z,8Z,11Z,14Z)); Pyrophosphate